One subsystem of Generated by homology with MetaCyc database (JunGeng/Microbiota-D3), a genome-scale metabolic model of Parabacteroides merdae ATCC 43184: 8 reactions and 9 genes.

reaction | equation | compartment | EC | gene rule | PMID
guanine deaminase | guanine + H+ + H2O => ammonium + xanthine | system | 3.5.4.3 | guaD [WP_005638008.1] | -
serine hydroxymethyltransferase;5,10-methylenetetrahydrofolate:glycine hydroxymethyltransferase | L-serine + H4PteGlun <=> glycine + (-)CH2H4folate + H2O | system | 2.1.2.1 | glyA [WP_005638041.1] | -
NADP-dependent methylene tetrahydrofolate dehydrogenase;NADP+-dependent methylenetetrahydrofolate dehydrogenase;NADP-dependent methylenetetrahydrofolate dehydrogenase;5,10-methylenetetrahydrofolate:NADP+ oxidoreductase | (-)CH2H4folate + NADP+ <=> 5-10-METHENYL-THF-GLU-N + NADPH | system | 1.5.1.5 | folD [WP_005636475.1] | -
methenyl tetrahydrofolate cyclohydrolase;methenyltetrahydrofolate cyclohydrolase;5,10-methenyltetrahydrofolate 5-hydrolase (decyclizing);5,10-methenyl-tetrahydropteroyl-[gamma-Glu] 5-hydrolase (decyclizing) | 5-10-METHENYL-THF-GLU-N + H2O <=> FORMYL-THF-GLU-N + H+ | system | 3.5.4.9 | folD [WP_005636475.1] or DY317_RS06775 [WP_005637450.1] | -
2-iminopropanoate deaminase | 2-iminopropanoate + H2O => ammonium + pyruvate | system | 3.5.99.10 | DY317_RS00140 [WP_005638101.1] | -
pyruvate synthase;pyruvate:ferredoxin oxidoreductase;pyruvate ferredoxin oxidoreductase;pyruvate-ferredoxin oxidoreductase | coenzyme A + 2 Oxidized-ferredoxins + pyruvate <=> acetyl-CoA + CO2 + H+ + 2 Reduced-ferredoxins | system | 1.2.7.1 | nifJ [WP_005639248.1] | -
phosphate acetyltransferase;phosphotransacetylase | acetyl-CoA + phosphate <=> acetyl phosphate + coenzyme A | system | 2.3.1.8 | pta [WP_005634495.1] | -
acetate kinase | acetate + ATP <=> acetyl phosphate + ADP | system | 2.7.2.1 | DY317_RS11370 [WP_005634493.1] or purT [WP_005650442.1] | -

Subsystem: purine nucleobases degradation II (anaerobic)